Tryptophan metabolism in Saccharomyces cerevisiae S288C
Subsystem of Model Exported from COBRA Toolbox (hongzhonglu/yeast_GEM_multi_omics_analysis), a genome-scale metabolic model of Saccharomyces cerevisiae S288C. It holds 15 reactions and 13 genes.

1. aldehyde dehydrogenase (indole-3-acetaldehyde, NAD)
   H2O + indol-3-ylacetaldehyde + NAD -> 2 H+ + indole-3-acetate + NADH  (cytoplasm)
   Genes: ALD4 [YOR374W]

2. aldehyde dehydrogenase (indole-3-acetaldehyde, NADP)
   H2O + indol-3-ylacetaldehyde + NADP(+) -> 2 H+ + indole-3-acetate + NADPH  (cytoplasm)
   Genes: ALD5 [YER073W] or ALD4 [YOR374W]

3. indole-3-pyruvate decarboxylase
   H+ + indole-3-pyruvate -> CO2 + indol-3-ylacetaldehyde  (cytoplasm)
   Genes: PDC6 [YGR087C] or PDC1 [YLR044C] or PDC5 [YLR134W]

4. aldehyde dehydrogenase (indole-3-acetaldehyde, NADP)
   H2O + indol-3-ylacetaldehyde + NADP(+) -> 2 H+ + indole-3-acetate + NADPH  (cytoplasm)
   Genes: ALD6 [YPL061W]

5. Indole-3-acetaldehyde:NAD+ oxidoreductase
   H2O + indol-3-ylacetaldehyde + NAD -> 2 H+ + indole-3-acetate + NADH  (cytoplasm)
   Genes: HFD1 [YMR110C]
   Note: added after new annotation (PR #142)

6. L-tryptophan:oxygen 2,3-oxidoreductase (decyclizing)
   L-tryptophan + oxygen -> N-formyl-L-kynurenine  (cytoplasm)
   Genes: BNA2 [YJR078W]

7. N-formyl-L-kynurenine amidohydrolase
   H2O + N-formyl-L-kynurenine -> formate + H+ + L-kynurenine  (cytoplasm)
   Genes: BNA7 [YDR428C]

8. kynureninase
   H2O + L-kynurenine -> anthranilate + H+ + L-alanine  (cytoplasm)
   Genes: BNA5 [YLR231C]

9. kynurenine 3-monooxygenase
   H+ + L-kynurenine + NADPH + oxygen -> 3-hydroxy-L-kynurenine + H2O + NADP(+)  (cytoplasm)
   Genes: BNA4 [YBL098W]

10. 3-hydroxy-L-kynurenine hydrolase
   3-hydroxy-L-kynurenine + H2O -> 3-hydroxyanthranilate + H+ + L-alanine  (cytoplasm)
   Genes: BNA5 [YLR231C]
   Note: model.S(601,40) curated (PR #222)

11. 3-hydroxyanthranilate 3,4-dioxygenase
   3-hydroxyanthranilate + oxygen -> 2-amino-3-carboxymuconate-6-semialdehyde  (cytoplasm)
   Genes: BNA1 [YJR025C]
   Note: KEGG ID curated (PR #220) | model.S(601,42) curated (PR #222)

12. spontaneous 2-amino-3-carboxymuconate-6-semialdehyde to quinolinate
   2-amino-3-carboxymuconate-6-semialdehyde -> H+ + H2O + quinolinate  (cytoplasm)
   Note: model.S(601,849) curated (PR #222)

13. phytoceramidase
   cerotic acid + phytosphingosine -> ceramide-2 (C26) + H2O  (cytoplasm)
   Genes: DIT2 [YDR402C]
   Note: MetaNetX ID curated (PR #220) | alternative MetaNetX ID MNXR110323 (PR #220) | model.S(611,709) curated (PR #222)

14. spontaneous kynurenic acid to quinaldic acid
   2 H+ + NADPH + kynurenic acid -> H2O + NADP(+) + quinaldic acid  (cytoplasm)
   Note: MetaNetX ID curated (PR #220) | KEGG ID curated (PR #220) | model.S(951,848) curated (PR #222) | model.S(955,848) curated (PR #222) | model.S(610,848) curated (PR #222) | model.S(601,848) curated (PR #222)

15. 5-Hydroxyindoleacetaldehyde:NAD+ oxidoreductase
   H2O + NAD + 5-Hydroxyindoleacetaldehyde <-> 2 H+ + NADH + 5-Hydroxyindoleacetate  (cytoplasm)
   Genes: HFD1 [YMR110C]
   Note: added after new annotation (PR #142) | model.S(601,3662) curated (PR #222)